One subsystem of Escherichia coli str. K-12 substr. MG1655 (csbl/Jenior_RIPTiDe_2020), a genome-scale metabolic model of Escherichia coli str. K-12 substr. MG1655: 9 reactions and 9 genes.

1. Acetolactate synthase, EC 2.2.1.6
   H+ + 2 Pyruvate -> (S)-2-Acetolactate + CO2  (cytosol)
   Genes: (ilvN [b3670] and ilvB [b3671]) or (ilvI [b0077] and ilvH [b0078])
   Rhea 25249, 25250; KEGG R00226; MetaNetX MNXR95271

2. Ketol-acid reductoisomerase (2,3-dihydroxy-3-methylbutanoate), EC 1.1.1.383, 1.1.1.86
   (S)-2-Acetolactate + H+ + Nicotinamide adenine dinucleotide phosphate - reduced -> (R)-2,3-Dihydroxy-3-methylbutanoate + Nicotinamide adenine dinucleotide phosphate  (cytosol)
   Genes: ilvC [b3774]
   Rhea 22068, 22069; KEGG R04439; MetaNetX MNXR97523

3. Dihydroxy-acid dehydratase (2,3-dihydroxy-3-methylbutanoate), EC 4.2.1.9
   (R)-2,3-Dihydroxy-3-methylbutanoate -> 3-Methyl-2-oxobutanoate + H2O  (cytosol)
   Genes: ilvD [b3771]
   Rhea 24809, 24810; KEGG R04441; MetaNetX MNXR97358

4. Valine transaminase, EC 2.6.1.42, 2.6.1.6
   3-Methyl-2-oxobutanoate + L-Glutamate -> 2-Oxoglutarate + L-Valine  (cytosol)
   Genes: ilvE [b3770]
   Rhea 24813, 24814; KEGG R01214; MetaNetX MNXR96230

5. L-threonine deaminase, EC 4.3.1.19
   L-Threonine -> 2-Oxobutanoate + Ammonium  (cytosol)
   Genes: tdcB [b3117] or ilvA [b3772]
   Rhea 22108, 22109; KEGG R00996; MetaNetX MNXR104714

6. 2-aceto-2-hydroxybutanoate synthase, EC 2.2.1.6
   2-Oxobutanoate + H+ + Pyruvate -> (S)-2-Aceto-2-hydroxybutanoate + CO2  (cytosol)
   Genes: (ilvN [b3670] and ilvB [b3671]) or (ilvI [b0077] and ilvH [b0078])
   Rhea 27654, 27655; KEGG R08648; MetaNetX MNXR95260

7. Ketol-acid reductoisomerase (2-Acetolactate), EC 1.1.1.86
   (S)-2-Aceto-2-hydroxybutanoate + H+ + Nicotinamide adenine dinucleotide phosphate - reduced -> (R)-2,3-Dihydroxy-3-methylpentanoate + Nicotinamide adenine dinucleotide phosphate  (cytosol)
   Genes: ilvC [b3774]
   Rhea 13493, 13494; MetaNetX MNXR100902

8. Dihydroxy-acid dehydratase (2,3-dihydroxy-3-methylpentanoate), EC 4.2.1.9
   (R)-2,3-Dihydroxy-3-methylpentanoate -> (S)-3-Methyl-2-oxopentanoate + H2O  (cytosol)
   Genes: ilvD [b3771]
   Rhea 27694, 27695; KEGG R05070; MetaNetX MNXR97359

9. Isoleucine transaminase, EC 2.6.1.42
   (S)-3-Methyl-2-oxopentanoate + L-Glutamate -> 2-Oxoglutarate + L-Isoleucine  (cytosol)
   Genes: ilvE [b3770]
   Rhea 24801, 24802; KEGG R02199; MetaNetX MNXR96228

Subsystem: Valine, Leucine, and Isoleucine Metabolism